filtered-Reactions.tbl (DriesClose/Validation-PaRMMoSaHN): TRPSYN-PWY2
Organism: an organism or community that the file does not name
7 reactions and 7 genes.

1. chorismate pyruvate-lyase (amino-accepting; anthranilate-forming) (rxn00726_c0), EC 4.1.3.27
   NH3 + Chorismate -> H2O + H+ + Pyruvate + Anthranilate  (cytosol)
   Genes: MAHDIM_07495 and MAHDIM_07980
   KEGG R00985; MetaNetX MNXR95844

2. N-(5-Phospho-D-ribosyl)anthranilate:pyrophosphate phosphoribosyl-transferase (rxn00791_c0), EC 2.4.2.18
   PRPP + Anthranilate -> PPi + H+ + N-5-phosphoribosyl-anthranilate  (cytosol)
   Genes: MAHDIM_07970 or MAHDIM_07975
   KEGG R01073; MetaNetX MNXR95842

3. Chorismate pyruvate-lyase (amino-accepting) (rxn00727_c0), EC 4.1.3.27
   L-Glutamine + Chorismate -> H+ + Pyruvate + L-Glutamate + Anthranilate  (cytosol)
   Genes: MAHDIM_07495 and MAHDIM_07980
   KEGG R00986; MetaNetX MNXR95843

4. 1-(2-Carboxyphenylamino)-1-deoxy-D-ribulose-5-phosphate carboxy-lyase(cyclizing) (rxn02507_c0), EC 4.1.1.48
   H+ + 1-(2-carboxyphenylamino)-1-deoxyribulose 5-phosphate -> H2O + CO2 + Indoleglycerol phosphate  (cytosol)
   Genes: MAHDIM_07965
   KEGG R03508; MetaNetX MNXR100814

5. (1S,2R)-1-C-(indol-3-yl)glycerol 3-phosphate D-glyceraldehyde-3-phosphate-lyase (rxn01682_c0), EC 4.2.1.20
   Indoleglycerol phosphate <-> indol + Glyceraldehyde3-phosphate  (cytosol)
   Genes: MAHDIM_07945 and MAHDIM_07950
   KEGG R02340; MetaNetX MNXR99889

6. L-serine hydro-lyase (adding indole; L-tryptophan-forming) (rxn00474_c0), EC 4.2.1.20
   L-Serine + indol -> H2O + L-Tryptophan  (cytosol)
   Genes: MAHDIM_07945 and MAHDIM_07950
   KEGG R00674; MetaNetX MNXR104946

7. L-serine hydro-lyase [adding 1-C-(indol-3-yl)glycerol 3-phosphate; L-tryptophan and glyceraldehyde-3-phosphate-forming] (rxn01964_c0), EC 4.2.1.20
   L-Serine + Indoleglycerol phosphate -> H2O + L-Tryptophan + Glyceraldehyde3-phosphate  (cytosol)
   Genes: MAHDIM_07945 and MAHDIM_07950
   KEGG R02722; MetaNetX MNXR104343

Genes: MAHDIM_07945, MAHDIM_07950, MAHDIM_07495, MAHDIM_07980, MAHDIM_07970, MAHDIM_07975, MAHDIM_07965